Cardiolipin Biosynthesis CL(i-14:0/18:0/a-21:0/i-21:0) (PW242028)

Organism: Homo sapiens
Category: Metabolic

Description:
Cardiolipin (CL) is an important component of the inner mitochondrial membrane where it constitutes about 20% of the total lipid composition. It is essential for the optimal function of numerous enzymes that are involved in mitochondrial energy metabolism (Wikipedia). Cardiolipin biosynthesis occurs mainly in the mitochondria, but there also exists an alternative synthesis route for CDP-diacylglycerol that takes place in the endoplasmic reticulum. This second route may supplement this pathway. All membrane-localized enzymes are coloured dark green in the image. First, dihydroxyacetone phosphate (or glycerone phosphate) from glycolysis is used by the cytosolic enzyme glycerol-3-phosphate dehydrogenase [NAD(+)] to synthesize sn-glycerol 3-phosphate. Second, the mitochondrial outer membrane enzyme glycerol-3-phosphate acyltransferase esterifies an acyl-group to the sn-1 position of sn-glycerol 3-phosphate to form 1-acyl-sn-glycerol 3-phosphate (lysophosphatidic acid or LPA). Third, the enzyme 1-acyl-sn-glycerol-3-phosphate acyltransferase converts LPA into phosphatidic acid (PA or 1,2-diacyl-sn-glycerol 3-phosphate) by esterifying an acyl-group to the sn-2 position of the glycerol backbone. PA is then transferred to the inner mitochondrial membrane to continue cardiolipin synthesis. Fourth, magnesium-dependent phosphatidate cytidylyltransferase catalyzes the conversion of PA into CDP-diacylglycerol. Fifth, CDP-diacylglycerol--glycerol-3-phosphate 3-phosphatidyltransferase synthesizes phosphatidylglycerophosphate (PGP). Sixth, phosphatidylglycerophosphatase and protein-tyrosine phosphatase dephosphorylates PGP to form phosphatidylglycerol (PG). Last, cardiolipin synthase catalyzes the synthesis of cardiolipin by transferring a phosphatidyl group from a second CDP-diacylglycerol to PG. It requires a divalent metal cation cofactor.

Reactions among these elements:
1. Dihydroxyacetone phosphate + NADH => Glycerol 3-phosphate + NAD; catalysed by Glycerol-3-phosphate dehydrogenase [NAD(+)], cytoplasmic (GPD1)
2. Isotetradecanoyl-CoA + Glycerol 3-phosphate => Coenzyme A + LysoPA(i-14:0/0:0); catalysed by Glycerol-3-phosphate acyltransferase (GPAM)

Proteins:
Glycerol-3-phosphate dehydrogenase [NAD(+)], cytoplasmic (GPD1, P21695); 1-Acyl-sn-glycerol-3-phosphate acyltransferase epsilon (AGPAT5, Q9NUQ2); Phosphatidate cytidylyltransferase 2 (CDS2, O95674); CDP-diacylglycerol--glycerol-3-phosphate 3-phosphatidyltransferase, mitochondrial (PGS1, Q32NB8); Phosphatidylglycerophosphatase and protein-tyrosine phosphatase 1 (PTPMT1, Q8WUK0); Cardiolipin synthase (CRLS1, Q9UJA2); Glycerol-3-phosphate acyltransferase

Genes in the diagram:
GPAM

Metabolites:
CDP-DG(a-21:0/i-21:0); Coenzyme A; Cytidine monophosphate; Cytidine triphosphate; Dihydroxyacetone phosphate; Glycerol 3-phosphate; Hydrogen Ion; Isotetradecanoyl-CoA; LysoPA(i-14:0/0:0); NAD; NADH; PG(16:0/16:0); Phosphate; Pyrophosphate; Stearoyl-CoA; Water

References:
PMID 16678169, PMID 21173190, PMID 22409430, PMID 16460752